One subsystem of Limosilactobacillus_vaginalis_MAG_01_testmultiplegenomes (TheMEMOLab/SalmonMicrobialGenomeAtlas_SMGA), a genome-scale metabolic model of Limosilactobacillus vaginalis: 15 reactions and 11 genes.

1. Deoxyribokinase, EC 2.7.1.15
   ATP + 2-deoxy-D-ribose => 2-deoxy-D-ribose 5-phosphate(2-) + ADP + proton  (cytosol)
   Genes: Limosilactobacillus_vaginalis_MAG_01__testmultiplegenomes.RAST.CDS.286

2. 2-Deoxy-D-ribose-5-phosphate acetaldehyde-lyase
   2-deoxy-D-ribose 5-phosphate(2-) <=> Acetaldehyde + Glyceraldehyde 3-phosphate  (cytosol)
   Genes: Limosilactobacillus_vaginalis_MAG_01__testmultiplegenomes.RAST.CDS.394

3. Transaldolase, EC 2.2.1.2
   Glyceraldehyde 3-phosphate + Sedoheptulose 7-phosphate <=> D-Erythrose 4-phosphate + D-Fructose 6-phosphate  (cytosol)

4. Sedoheptulose 1,7-bisphosphate D-glyceraldehyde-3-phosphate-lyase, EC 4.1.2, 4.1.2.13
   Sedoheptulose 1,7-bisphosphate <=> Dihydroxyacetone phosphate + D-Erythrose 4-phosphate  (cytosol)
   Genes: Limosilactobacillus_vaginalis_MAG_01__testmultiplegenomes.RAST.CDS.960

5. 2-Deoxy-D-Ribose 1-Phosphate 1, 5-Phosphomutase Ec:5.4.2.7
   2-Deoxy-D-ribose 1-phosphate <=> 2-deoxy-D-ribose 5-phosphate(2-)  (cytosol)
   Genes: Limosilactobacillus_vaginalis_MAG_01__testmultiplegenomes.RAST.CDS.395

6. Glucose 6-Phosphate Dehydrogenase, EC 1.1.1.363, 1.1.1.49
   D-Glucose 6-phosphate + Nicotinamide adenine dinucleotide phosphate <=> 6-phospho-D-glucono-1,5-lactone + proton + Nicotinamide adenine dinucleotide phosphate - reduced  (cytosol)
   Genes: Limosilactobacillus_vaginalis_MAG_01__testmultiplegenomes.RAST.CDS.531

7. 6-Phosphogluconolactonase, EC 3.1.1.31
   6-phospho-D-glucono-1,5-lactone + Water => 6-Phospho-D-gluconate + proton  (cytosol)

8. Phosphogluconate Dehydrogenase, EC 1.1.1.351, 1.1.1.44
   6-Phospho-D-gluconate + Nicotinamide adenine dinucleotide phosphate => Carbon dioxide + Nicotinamide adenine dinucleotide phosphate - reduced + D-ribulose 5-phosphate(2-)  (cytosol)
   Genes: (Limosilactobacillus_vaginalis_MAG_01__testmultiplegenomes.RAST.CDS.1005 or Limosilactobacillus_vaginalis_MAG_01__testmultiplegenomes.RAST.CDS.532) or (Limosilactobacillus_vaginalis_MAG_01__testmultiplegenomes.RAST.CDS.532 or Limosilactobacillus_vaginalis_MAG_01__testmultiplegenomes.RAST.CDS.1005)

9. Ribose-5-Phosphate Isomerase, EC 5.3.1.6
   alpha-D-Ribose 5-phosphate <=> D-ribulose 5-phosphate(2-)  (cytosol)
   Genes: Limosilactobacillus_vaginalis_MAG_01__testmultiplegenomes.RAST.CDS.616

10. phosphogluconate dehydrogenase, NAD-dependent
   6-Phospho-D-gluconate + Nicotinamide adenine dinucleotide => Carbon dioxide + Nicotinamide adenine dinucleotide - reduced + D-ribulose 5-phosphate(2-)  (cytosol)
   Genes: Limosilactobacillus_vaginalis_MAG_01__testmultiplegenomes.RAST.CDS.532 or Limosilactobacillus_vaginalis_MAG_01__testmultiplegenomes.RAST.CDS.1005

11. gluconokinase, EC 2.7.1.12
   ATP + D-gluconate => 6-Phospho-D-gluconate + ADP + proton  (cytosol)
   Genes: Limosilactobacillus_vaginalis_MAG_01__testmultiplegenomes.RAST.CDS.160

12. Phosphopentomutase, EC 5.4.2, 5.4.2.2, 5.4.2.7
   alpha-D-Ribose 1-phosphate <=> alpha-D-Ribose 5-phosphate  (cytosol)
   Genes: Limosilactobacillus_vaginalis_MAG_01__testmultiplegenomes.RAST.CDS.395

13. Phosphoribosylpyrophosphate Synthetase, EC 2.7.6.1
   ATP + alpha-D-Ribose 5-phosphate <=> AMP + proton + 5-Phospho-alpha-D-ribose 1-diphosphate  (cytosol)
   Genes: Limosilactobacillus_vaginalis_MAG_01__testmultiplegenomes.RAST.CDS.583

14. Ribokinase, EC 2.7.1.15
   ATP + D-ribose => ADP + proton + alpha-D-Ribose 5-phosphate  (cytosol)
   Genes: Limosilactobacillus_vaginalis_MAG_01__testmultiplegenomes.RAST.CDS.286

15. D-Xylulose 5-phosphate D-glyceraldehyde-3-phosphate-lyase
   hydrogenphosphate + D-xylulose 5-phosphate(2-) => Acetyl phosphate + Glyceraldehyde 3-phosphate + Water  (cytosol)
   Genes: Limosilactobacillus_vaginalis_MAG_01__testmultiplegenomes.RAST.CDS.519

Genes: Limosilactobacillus_vaginalis_MAG_01__testmultiplegenomes.RAST.CDS.286, Limosilactobacillus_vaginalis_MAG_01__testmultiplegenomes.RAST.CDS.394, Limosilactobacillus_vaginalis_MAG_01__testmultiplegenomes.RAST.CDS.960, Limosilactobacillus_vaginalis_MAG_01__testmultiplegenomes.RAST.CDS.531, Limosilactobacillus_vaginalis_MAG_01__testmultiplegenomes.RAST.CDS.1005, Limosilactobacillus_vaginalis_MAG_01__testmultiplegenomes.RAST.CDS.532, Limosilactobacillus_vaginalis_MAG_01__testmultiplegenomes.RAST.CDS.160, Limosilactobacillus_vaginalis_MAG_01__testmultiplegenomes.RAST.CDS.395, Limosilactobacillus_vaginalis_MAG_01__testmultiplegenomes.RAST.CDS.583, Limosilactobacillus_vaginalis_MAG_01__testmultiplegenomes.RAST.CDS.616, Limosilactobacillus_vaginalis_MAG_01__testmultiplegenomes.RAST.CDS.519

Subsystem: Pentose phosphate pathway